# Ubiquinone and other terpenoid-quinone biosynthesis - Thauera sp. JM12B12
KEGG pathway thaj00130
Organism: Thauera sp. JM12B12 (Prokaryotes > Bacteria > Betaproteobacteria > Thauera)
Projected from a reference pathway through KEGG orthologs, so not all of it need apply to this organism.
Only part of this genome's gene assignments is listed here.
Class: Metabolism > Metabolism of cofactors and vitamins

[Reactions]
  Phylloquinone => Phylloquinol. Phylloquinone + NADH + H+ <=> Phylloquinol + NAD+ (R03816, EC 1.6.5.2). Catalysed by NAD(P)H dehydrogenase (quinone): wrbA (AAG895_12750).
  Menaquinone => Menaquinol. Menaquinone + H+ + NADH <=> Menaquinol + NAD+ (R02964, EC 1.6.5.2). Catalysed by NAD(P)H dehydrogenase (quinone): wrbA.
